Pathway: Biosynthesis of amino acids - Acetobacter pasteurianus IFO 3283-26
KEGG pathway apx01230
Organism: Acetobacter pasteurianus IFO 3283-26 (Prokaryotes > Bacteria > Alphaproteobacteria > Acetobacter)
Projected from a reference pathway through KEGG orthologs, so not all of it need apply to this organism.
Only part of this genome's gene assignments is listed here.
Class: Pathway map

[Valine/isoleucine biosynthesis, pyruvate => valine / 2-oxobutanoate => isoleucine (module M00019, complete in this genome)]
1) Pyruvate => (S)-2-Acetolactate. (S)-2-Acetolactate + CO2 <=> 2 Pyruvate (R00226, EC 2.2.1.6). Catalysed by acetolactate synthase I/II/III large subunit: APA26_03810, APA26_19270; acetolactate synthase I/III small subunit: APA26_19260.
2) (S)-2-Acetolactate <=> 3-Hydroxy-3-methyl-2-oxobutanoic acid (R05071, EC 1.1.1.86). Catalysed by ketol-acid reductoisomerase: APA26_19250.
3) 3-Hydroxy-3-methyl-2-oxobutanoic acid => (R)-2,3-Dihydroxy-3-methylbutanoate. (R)-2,3-Dihydroxy-3-methylbutanoate + NADP+ <=> 3-Hydroxy-3-methyl-2-oxobutanoic acid + NADPH + H+ (R04440, EC 1.1.1.86). Catalysed by ketol-acid reductoisomerase: APA26_19250.
* Alternative to steps 2-3: (S)-2-Acetolactate => (R)-2,3-Dihydroxy-3-methylbutanoate. (R)-2,3-Dihydroxy-3-methylbutanoate + NADP+ <=> (S)-2-Acetolactate + NADPH + H+ (R04439, EC 1.1.1.86). Catalysed by ketol-acid reductoisomerase: APA26_19250.
4) (R)-2,3-Dihydroxy-3-methylbutanoate => 3-Methyl-2-oxobutanoic acid. (R)-2,3-Dihydroxy-3-methylbutanoate <=> 3-Methyl-2-oxobutanoic acid + H2O (R04441, EC 4.2.1.9). Catalysed by dihydroxy-acid dehydratase: APA26_24800.
5) 3-Methyl-2-oxobutanoic acid <=> L-Valine. L-Valine + 2-Oxoglutarate <=> 3-Methyl-2-oxobutanoic acid + L-Glutamate (R01214, EC 2.6.1.42). Catalysed by branched-chain amino acid aminotransferase: APA26_19460, APA26_21420.
6) New starting compound: 2-Oxobutanoate => (S)-2-Aceto-2-hydroxybutanoate. Pyruvate + 2-Oxobutanoate <=> (S)-2-Aceto-2-hydroxybutanoate + CO2 (R08648, EC 2.2.1.6). Catalysed by acetolactate synthase I/II/III large subunit: APA26_03810, APA26_19270; acetolactate synthase I/III small subunit: APA26_19260.
7) (S)-2-Aceto-2-hydroxybutanoate <=> (R)-3-Hydroxy-3-methyl-2-oxopentanoate (R05069, EC 1.1.1.86). Catalysed by ketol-acid reductoisomerase: APA26_19250.
8) (R)-3-Hydroxy-3-methyl-2-oxopentanoate => (R)-2,3-Dihydroxy-3-methylpentanoate. (R)-2,3-Dihydroxy-3-methylpentanoate + NADP+ <=> (R)-3-Hydroxy-3-methyl-2-oxopentanoate + NADPH + H+ (R05068, EC 1.1.1.86). Catalysed by ketol-acid reductoisomerase: APA26_19250.
9) (R)-2,3-Dihydroxy-3-methylpentanoate => (S)-3-Methyl-2-oxopentanoic acid. (R)-2,3-Dihydroxy-3-methylpentanoate <=> (S)-3-Methyl-2-oxopentanoic acid + H2O (R05070, EC 4.2.1.9). Catalysed by dihydroxy-acid dehydratase: APA26_24800.
10) (S)-3-Methyl-2-oxopentanoic acid <=> L-Isoleucine. L-Isoleucine + 2-Oxoglutarate <=> (S)-3-Methyl-2-oxopentanoic acid + L-Glutamate (R02199, EC 2.6.1.42). Catalysed by branched-chain amino acid aminotransferase: APA26_19460, APA26_21420.

[Lysine biosynthesis, succinyl-DAP pathway, aspartate => lysine (module M00016, complete in this genome)]
1) L-Aspartate => 4-Phospho-L-aspartate. ATP + L-Aspartate <=> ADP + 4-Phospho-L-aspartate (R00480, EC 2.7.2.4). Catalysed by aspartate kinase: APA26_11270.
2) 4-Phospho-L-aspartate => L-Aspartate 4-semialdehyde. L-Aspartate 4-semialdehyde + Orthophosphate + NADP+ <=> 4-Phospho-L-aspartate + NADPH + H+ (R02291, EC 1.2.1.11). Catalysed by aspartate-semialdehyde dehydrogenase: APA26_00300.
3) L-Aspartate 4-semialdehyde => (2S,4S)-4-Hydroxy-2,3,4,5-tetrahydrodipicolinate. L-Aspartate 4-semialdehyde + Pyruvate <=> (2S,4S)-4-Hydroxy-2,3,4,5-tetrahydrodipicolinate + H2O (R10147, EC 4.3.3.7). Catalysed by 4-hydroxy-tetrahydrodipicolinate synthase: APA26_11860.
4) (2S,4S)-4-Hydroxy-2,3,4,5-tetrahydrodipicolinate => 2,3,4,5-Tetrahydrodipicolinate. 2,3,4,5-Tetrahydrodipicolinate + NAD+ + H2O <=> (2S,4S)-4-Hydroxy-2,3,4,5-tetrahydrodipicolinate + NADH + H+ (R04198, EC 1.17.1.8). Catalysed by 4-hydroxy-tetrahydrodipicolinate reductase: APA26_02920. Alternatively: 2,3,4,5-Tetrahydrodipicolinate + NADP+ + H2O <=> (2S,4S)-4-Hydroxy-2,3,4,5-tetrahydrodipicolinate + NADPH + H+ (R04199, EC 1.17.1.8). Catalysed by 4-hydroxy-tetrahydrodipicolinate reductase: APA26_02920.
5) 2,3,4,5-Tetrahydrodipicolinate => N-Succinyl-2-L-amino-6-oxoheptanedioate. Succinyl-CoA + 2,3,4,5-Tetrahydrodipicolinate + H2O <=> CoA + N-Succinyl-2-L-amino-6-oxoheptanedioate (R04365, EC 2.3.1.117). Catalysed by 2,3,4,5-tetrahydropyridine-2,6-dicarboxylate N-succinyltransferase: APA26_06690.
6) N-Succinyl-2-L-amino-6-oxoheptanedioate => N-Succinyl-LL-2,6-diaminoheptanedioate. N-Succinyl-LL-2,6-diaminoheptanedioate + 2-Oxoglutarate <=> N-Succinyl-2-L-amino-6-oxoheptanedioate + L-Glutamate (R04475, EC 2.6.1.17). Catalysed by acetylornithine/N-succinyldiaminopimelate aminotransferase: APA26_07300; N-succinyldiaminopimelate aminotransferase: APA26_06290.
7) N-Succinyl-LL-2,6-diaminoheptanedioate => LL-2,6-Diaminoheptanedioate. N-Succinyl-LL-2,6-diaminoheptanedioate + H2O <=> Succinate + LL-2,6-Diaminoheptanedioate (R02734, EC 3.5.1.18). Catalysed by succinyl-diaminopimelate desuccinylase: APA26_06700.
8) LL-2,6-Diaminoheptanedioate <=> meso-2,6-Diaminoheptanedioate (R02735, EC 5.1.1.7). Catalysed by diaminopimelate epimerase: APA26_24660.
9) meso-2,6-Diaminoheptanedioate => L-Lysine. meso-2,6-Diaminoheptanedioate <=> L-Lysine + CO2 (R00451, EC 4.1.1.20). Catalysed by diaminopimelate decarboxylase: APA26_08630.

[Histidine biosynthesis, PRPP => histidine (module M00026, complete in this genome)]
1) 5-Phospho-alpha-D-ribose 1-diphosphate => 1-(5-Phospho-D-ribosyl)-ATP. 1-(5-Phospho-D-ribosyl)-ATP + Diphosphate <=> ATP + 5-Phospho-alpha-D-ribose 1-diphosphate (R01071, EC 2.4.2.17). Catalysed by ATP phosphoribosyltransferase: APA26_19880; ATP phosphoribosyltransferase regulatory subunit: APA26_03150.
2) 1-(5-Phospho-D-ribosyl)-ATP => Phosphoribosyl-AMP. 1-(5-Phospho-D-ribosyl)-ATP + H2O <=> Phosphoribosyl-AMP + Diphosphate (R04035, EC 3.6.1.31). Catalysed by phosphoribosyl-ATP pyrophosphohydrolase: APA26_26560.
3) Phosphoribosyl-AMP => 5-(5-Phospho-D-ribosylaminoformimino)-1-(5-phosphoribosyl)-imidazole-4-carboxamide. Phosphoribosyl-AMP + H2O <=> 5-(5-Phospho-D-ribosylaminoformimino)-1-(5-phosphoribosyl)-imidazole-4-carboxamide (R04037, EC 3.5.4.19). Catalysed by phosphoribosyl-AMP cyclohydrolase: APA26_17380.
4) 5-(5-Phospho-D-ribosylaminoformimino)-1-(5-phosphoribosyl)-imidazole-4-carboxamide <=> N-(5'-Phospho-D-1'-ribulosylformimino)-5-amino-1-(5''-phospho-D-ribosyl)-4-imidazolecarboxamide (R04640, EC 5.3.1.16). Catalysed by phosphoribosylformimino-5-aminoimidazole carboxamide ribotide isomerase: hisA (APA26_26540).
5) N-(5'-Phospho-D-1'-ribulosylformimino)-5-amino-1-(5''-phospho-D-ribosyl)-4-imidazolecarboxamide => D-erythro-1-(Imidazol-4-yl)glycerol 3-phosphate. N-(5'-Phospho-D-1'-ribulosylformimino)-5-amino-1-(5''-phospho-D-ribosyl)-4-imidazolecarboxamide + L-Glutamine <=> D-erythro-1-(Imidazol-4-yl)glycerol 3-phosphate + 1-(5'-Phosphoribosyl)-5-amino-4-imidazolecarboxamide + L-Glutamate (R04558, EC 4.3.2.10). Catalysed by imidazole glycerol-phosphate synthase subunit HisF: hisF (APA26_26550); imidazole glycerol-phosphate synthase subunit HisH: APA26_26530.
6) D-erythro-1-(Imidazol-4-yl)glycerol 3-phosphate => 3-(Imidazol-4-yl)-2-oxopropyl phosphate. D-erythro-1-(Imidazol-4-yl)glycerol 3-phosphate <=> 3-(Imidazol-4-yl)-2-oxopropyl phosphate + H2O (R03457, EC 4.2.1.19). Catalysed by imidazoleglycerol-phosphate dehydratase: APA26_26520.
7) 3-(Imidazol-4-yl)-2-oxopropyl phosphate => L-Histidinol phosphate. L-Histidinol phosphate + 2-Oxoglutarate <=> 3-(Imidazol-4-yl)-2-oxopropyl phosphate + L-Glutamate (R03243, EC 2.6.1.9). Catalysed by histidinol-phosphate aminotransferase: APA26_23090.
8) L-Histidinol phosphate => L-Histidinol. L-Histidinol phosphate + H2O <=> L-Histidinol + Orthophosphate (R03013, EC 3.1.3.15). Catalysed by histidinol-phosphatase: APA26_11900.
9) L-Histidinol => L-Histidinal. L-Histidinol + NAD+ <=> L-Histidinal + NADH + H+ (R03012, EC 1.1.1.23). Catalysed by histidinol dehydrogenase: APA26_19890.
10) L-Histidinal => L-Histidine. L-Histidinal + H2O + NAD+ <=> L-Histidine + NADH + H+ (R01163, EC 1.1.1.23). Catalysed by histidinol dehydrogenase: APA26_19890.

[Shikimate pathway, phosphoenolpyruvate + erythrose-4P => chorismate (module M00022, complete in this genome)]
1) Phosphoenolpyruvate + D-Erythrose 4-phosphate => 2-Dehydro-3-deoxy-D-arabino-heptonate 7-phosphate. Phosphoenolpyruvate + D-Erythrose 4-phosphate + H2O <=> 2-Dehydro-3-deoxy-D-arabino-heptonate 7-phosphate + Orthophosphate (R01826, EC 2.5.1.54). Catalysed by 3-deoxy-7-phosphoheptulonate synthase: APA26_19150.
2) 2-Dehydro-3-deoxy-D-arabino-heptonate 7-phosphate => 3-Dehydroquinate. 2-Dehydro-3-deoxy-D-arabino-heptonate 7-phosphate <=> 3-Dehydroquinate + Orthophosphate (R03083, EC 4.2.3.4). Catalysed by shikimate kinase / 3-dehydroquinate synthase: APA26_07870.
3) 3-Dehydroquinate => 3-Dehydroshikimate. 3-Dehydroquinate <=> 3-Dehydroshikimate + H2O (R03084, EC 4.2.1.10). Catalysed by 3-dehydroquinate dehydratase II: APA26_25190.
4) 3-Dehydroshikimate => Shikimate. Shikimate + NADP+ <=> 3-Dehydroshikimate + NADPH + H+ (R02413, EC 1.1.1.25). Catalysed by shikimate dehydrogenase: APA26_08690.
5) Shikimate => Shikimate 3-phosphate. ATP + Shikimate <=> ADP + Shikimate 3-phosphate (R02412, EC 2.7.1.71). Catalysed by shikimate kinase / 3-dehydroquinate synthase: APA26_07870.
6) Shikimate 3-phosphate => 5-O-(1-Carboxyvinyl)-3-phosphoshikimate. Phosphoenolpyruvate + Shikimate 3-phosphate <=> Orthophosphate + 5-O-(1-Carboxyvinyl)-3-phosphoshikimate (R03460, EC 2.5.1.19). Catalysed by 3-phosphoshikimate 1-carboxyvinyltransferase: APA26_00580.
7) 5-O-(1-Carboxyvinyl)-3-phosphoshikimate => Chorismate. 5-O-(1-Carboxyvinyl)-3-phosphoshikimate <=> Chorismate + Orthophosphate (R01714, EC 4.2.3.5). Catalysed by chorismate synthase: APA26_11530.

[Tryptophan biosynthesis, chorismate => tryptophan (module M00023, complete in this genome)]
1) Chorismate => Anthranilate. Chorismate + Ammonia <=> Anthranilate + Pyruvate + H2O (R00985, EC 4.1.3.27). Catalysed by anthranilate synthase component I: APA26_12230; anthranilate synthase component II: APA26_12220. Alternatively: Chorismate + L-Glutamine <=> Anthranilate + Pyruvate + L-Glutamate (R00986, EC 4.1.3.27). Catalysed by anthranilate synthase component I: APA26_12230; anthranilate synthase component II: APA26_12220.
2) Anthranilate => N-(5-Phospho-D-ribosyl)anthranilate. N-(5-Phospho-D-ribosyl)anthranilate + Diphosphate <=> Anthranilate + 5-Phospho-alpha-D-ribose 1-diphosphate (R01073, EC 2.4.2.18). Catalysed by anthranilate phosphoribosyltransferase: APA26_12210.
3) N-(5-Phospho-D-ribosyl)anthranilate <=> 1-(2-Carboxyphenylamino)-1-deoxy-D-ribulose 5-phosphate (R03509, EC 5.3.1.24). Catalysed by phosphoribosylanthranilate isomerase: APA26_21730.
4) 1-(2-Carboxyphenylamino)-1-deoxy-D-ribulose 5-phosphate => Indoleglycerol phosphate. 1-(2-Carboxyphenylamino)-1-deoxy-D-ribulose 5-phosphate <=> Indoleglycerol phosphate + CO2 + H2O (R03508, EC 4.1.1.48). Catalysed by indole-3-glycerol phosphate synthase: APA26_12200.
5) Indoleglycerol phosphate => L-Tryptophan. L-Serine + Indoleglycerol phosphate <=> L-Tryptophan + D-Glyceraldehyde 3-phosphate + H2O (R02722, EC 4.2.1.20). Catalysed by tryptophan synthase alpha chain: APA26_03120; tryptophan synthase beta chain: APA26_03110.

[Ornithine biosynthesis, glutamate => ornithine (module M00028, complete in this genome)]
1) L-Glutamate => N-Acetyl-L-glutamate. Acetyl-CoA + L-Glutamate <=> CoA + N-Acetyl-L-glutamate (R00259, EC 2.3.1.1). Catalysed by glutamate N-acetyltransferase / amino-acid N-acetyltransferase: argJ (APA26_26310).
2) N-Acetyl-L-glutamate => N-Acetyl-L-glutamate 5-phosphate. ATP + N-Acetyl-L-glutamate <=> ADP + N-Acetyl-L-glutamate 5-phosphate (R02649, EC 2.7.2.8). Catalysed by acetylglutamate kinase: APA26_06680.
3) N-Acetyl-L-glutamate 5-phosphate => N-Acetyl-L-glutamate 5-semialdehyde. N-Acetyl-L-glutamate 5-semialdehyde + Orthophosphate + NADP+ <=> N-Acetyl-L-glutamate 5-phosphate + NADPH + H+ (R03443, EC 1.2.1.38). Catalysed by N-acetyl-gamma-glutamyl-phosphate reductase: APA26_03310.
4) N-Acetyl-L-glutamate 5-semialdehyde => N-Acetylornithine. N-Acetylornithine + 2-Oxoglutarate <=> N-Acetyl-L-glutamate 5-semialdehyde + L-Glutamate (R02283, EC 2.6.1.11). Catalysed by acetylornithine/N-succinyldiaminopimelate aminotransferase: APA26_07300.
5) N-Acetylornithine => L-Ornithine. N-Acetylornithine + H2O <=> Acetate + L-Ornithine (R00669, EC 3.5.1.16). Catalysed by acetylornithine deacetylase: argE (APA26_41960). Alternatively: N-Acetylornithine + L-Glutamate <=> L-Ornithine + N-Acetyl-L-glutamate (R02282, EC 2.3.1.35). Catalysed by glutamate N-acetyltransferase / amino-acid N-acetyltransferase: argJ.

[Glycolysis, core module involving three-carbon compounds (module M00002, complete in this genome)]
1) Glycerone phosphate <=> D-Glyceraldehyde 3-phosphate. D-Glyceraldehyde 3-phosphate <=> Glycerone phosphate (R01015, EC 5.3.1.1). Catalysed by triosephosphate isomerase (TIM): APA26_12250.
2) D-Glyceraldehyde 3-phosphate <=> 3-Phospho-D-glyceroyl phosphate. D-Glyceraldehyde 3-phosphate + Orthophosphate + NAD+ <=> 3-Phospho-D-glyceroyl phosphate + NADH + H+ (R01061, EC 1.2.1.12). Catalysed by glyceraldehyde 3-phosphate dehydrogenase (phosphorylating): APA26_00380.
3) 3-Phospho-D-glyceroyl phosphate <=> 3-Phospho-D-glycerate. ATP + 3-Phospho-D-glycerate <=> ADP + 3-Phospho-D-glyceroyl phosphate (R01512, EC 2.7.2.3). Catalysed by phosphoglycerate kinase: APA26_00370.
4) 3-Phospho-D-glycerate <=> 2-Phospho-D-glycerate. 2-Phospho-D-glycerate <=> 3-Phospho-D-glycerate (R01518, EC 5.4.2.12). Catalysed by 2,3-bisphosphoglycerate-independent phosphoglycerate mutase: APA26_09840.
5) 2-Phospho-D-glycerate <=> Phosphoenolpyruvate. 2-Phospho-D-glycerate <=> Phosphoenolpyruvate + H2O (R00658, EC 4.2.1.11). Catalysed by enolase 1/2/3: APA26_10980.
6) Phosphoenolpyruvate => Pyruvate. ATP + Pyruvate <=> ADP + Phosphoenolpyruvate (R00200, EC 2.7.1.40). Catalysed by pyruvate kinase: APA26_06160.

[Threonine biosynthesis, aspartate => homoserine => threonine (module M00018, complete in this genome)]
1) L-Aspartate => 4-Phospho-L-aspartate. Reaction R00480 (APA26_11270), as in step 1 of module M00016.
2) 4-Phospho-L-aspartate => L-Aspartate 4-semialdehyde. Reaction R02291 (APA26_00300), as in step 2 of module M00016.
3) L-Aspartate 4-semialdehyde => L-Homoserine. L-Homoserine + NAD+ <=> L-Aspartate 4-semialdehyde + NADH + H+ (R01773, EC 1.1.1.3). Catalysed by homoserine dehydrogenase: APA26_21340. Alternatively: L-Homoserine + NADP+ <=> L-Aspartate 4-semialdehyde + NADPH + H+ (R01775, EC 1.1.1.3). Catalysed by homoserine dehydrogenase: APA26_21340.
4) L-Homoserine => O-Phospho-L-homoserine. ATP + L-Homoserine <=> ADP + O-Phospho-L-homoserine (R01771, EC 2.7.1.39). Catalysed by homoserine kinase type II: APA26_19760.
5) O-Phospho-L-homoserine => L-Threonine. O-Phospho-L-homoserine + H2O <=> L-Threonine + Orthophosphate (R01466, EC 4.2.3.1). Catalysed by threonine synthase: APA26_16770.

[Pentose phosphate pathway, non-oxidative phase, fructose-6P => ribose-5P (module M00007, complete in this genome)]
1) D-Fructose 6-phosphate + D-Glyceraldehyde 3-phosphate <=> D-Erythrose 4-phosphate + D-Xylulose 5-phosphate (R01067, EC 2.2.1.1). Catalysed by transketolase: APA26_00390, APA26_23110.
2) D-Erythrose 4-phosphate + D-Fructose 6-phosphate <=> Sedoheptulose 7-phosphate + D-Glyceraldehyde 3-phosphate. Sedoheptulose 7-phosphate + D-Glyceraldehyde 3-phosphate <=> D-Erythrose 4-phosphate + D-Fructose 6-phosphate (R08575, EC 2.2.1.2). Catalysed by transaldolase / glucose-6-phosphate isomerase: APA26_23120.
3) Sedoheptulose 7-phosphate + D-Glyceraldehyde 3-phosphate <=> D-Ribose 5-phosphate + D-Xylulose 5-phosphate (R01641, EC 2.2.1.1). Catalysed by transketolase: APA26_00390, APA26_23110.
4) D-Xylulose 5-phosphate <=> D-Ribulose 5-phosphate. D-Ribulose 5-phosphate <=> D-Xylulose 5-phosphate (R01529, EC 5.1.3.1). Catalysed by ribulose-phosphate 3-epimerase: APA26_08750.
5) D-Ribulose 5-phosphate <=> D-Ribose 5-phosphate. D-Ribose 5-phosphate <=> D-Ribulose 5-phosphate (R01056, EC 5.3.1.6). Catalysed by ribose 5-phosphate isomerase A: APA26_23160.

[Citrate cycle, first carbon oxidation, oxaloacetate => 2-oxoglutarate (module M00010, complete in this genome)]
1) Oxaloacetate + Acetyl-CoA => Citrate. Citrate + CoA <=> Acetyl-CoA + H2O + Oxaloacetate (R00351, EC 2.3.3.1, 2.3.3.5). Catalysed by citrate synthase: APA26_10670; 2-methylcitrate synthase: APA26_03600.
2) Citrate => Isocitrate. Citrate <=> cis-Aconitate + H2O (R01325, EC 4.2.1.3). Catalysed by aconitate hydratase: APA26_25120. Then: Isocitrate <=> cis-Aconitate + H2O (R01900, EC 4.2.1.3). Catalysed by aconitate hydratase: APA26_25120. Alternatively: Citrate <=> Isocitrate (R01324, EC 4.2.1.3). Catalysed by aconitate hydratase: APA26_25120.
3) Isocitrate => 2-Oxoglutarate. Isocitrate + NADP+ <=> Oxalosuccinate + NADPH + H+ (R01899, EC 1.1.1.42). Catalysed by isocitrate dehydrogenase: APA26_06250. Then: Oxalosuccinate <=> 2-Oxoglutarate + CO2 (R00268, EC 1.1.1.42). Catalysed by isocitrate dehydrogenase: APA26_06250. Alternatively: Isocitrate + NADP+ <=> 2-Oxoglutarate + CO2 + NADPH + H+ (R00267, EC 1.1.1.42). Catalysed by isocitrate dehydrogenase: APA26_06250. Alternatively: Isocitrate + NAD+ <=> 2-Oxoglutarate + CO2 + NADH + H+ (R00709, EC 1.1.1.41). Catalysed by isocitrate dehydrogenase (NAD+): APA26_10420.

[Serine biosynthesis, glycerate-3P => serine (module M00020, complete in this genome)]
1) 3-Phospho-D-glycerate <=> 3-Phosphonooxypyruvate. 3-Phospho-D-glycerate + NAD+ <=> 3-Phosphonooxypyruvate + NADH + H+ (R01513, EC 1.1.1.95). Catalysed by D-3-phosphoglycerate dehydrogenase / 2-oxoglutarate reductase: APA26_11910.
2) 3-Phosphonooxypyruvate <=> O-Phospho-L-serine. O-Phospho-L-serine + 2-Oxoglutarate <=> 3-Phosphonooxypyruvate + L-Glutamate (R04173, EC 2.6.1.52). Catalysed by phosphoserine aminotransferase: APA26_00230.
3) O-Phospho-L-serine => L-Serine. O-Phospho-L-serine + H2O <=> L-Serine + Orthophosphate (R00582, EC 3.1.3.3). Catalysed by phosphoserine phosphatase: APA26_19290.

[Proline biosynthesis, glutamate => proline (module M00015, complete in this genome)]
1) L-Glutamate => L-Glutamyl 5-phosphate. ATP + L-Glutamate <=> ADP + L-Glutamyl 5-phosphate (R00239, EC 2.7.2.11). Catalysed by glutamate 5-kinase: APA26_18840.
2) L-Glutamyl 5-phosphate => L-Glutamate 5-semialdehyde. L-Glutamate 5-semialdehyde + Orthophosphate + NADP+ <=> L-Glutamyl 5-phosphate + NADPH + H+ (R03313, EC 1.2.1.41). Catalysed by glutamate-5-semialdehyde dehydrogenase: APA26_03740.
3) L-Glutamate 5-semialdehyde => (S)-1-Pyrroline-5-carboxylate. L-Glutamate 5-semialdehyde <=> (S)-1-Pyrroline-5-carboxylate + H2O (R03314). Non-enzymatic.
4) (S)-1-Pyrroline-5-carboxylate => L-Proline. L-Proline + NADP+ <=> (S)-1-Pyrroline-5-carboxylate + NADPH + H+ (R01251, EC 1.5.1.2). Catalysed by pyrroline-5-carboxylate reductase: APA26_26410.

[Arginine biosynthesis, ornithine => arginine (module M00844, complete in this genome)]
1) Carbamoyl phosphate + L-Ornithine => L-Citrulline. Carbamoyl phosphate + L-Ornithine <=> Orthophosphate + L-Citrulline (R01398, EC 2.1.3.3). Catalysed by ornithine carbamoyltransferase: APA26_07290.
2) L-Citrulline + L-Aspartate => N-(L-Arginino)succinate. ATP + L-Citrulline + L-Aspartate <=> AMP + Diphosphate + N-(L-Arginino)succinate (R01954, EC 6.3.4.5). Catalysed by argininosuccinate synthase: APA26_14980.
3) N-(L-Arginino)succinate => L-Arginine + Fumarate. N-(L-Arginino)succinate <=> Fumarate + L-Arginine (R01086, EC 4.3.2.1). Catalysed by argininosuccinate lyase: APA26_08650.

[Cysteine biosynthesis, serine => cysteine (module M00021, complete in this genome)]
1) L-Serine => O-Acetyl-L-serine. L-Serine + Acetyl-CoA <=> O-Acetyl-L-serine + CoA (R00586, EC 2.3.1.30). Catalysed by serine O-acetyltransferase: APA26_17720.
2) O-Acetyl-L-serine + Hydrogen sulfide => L-Cysteine. O-Acetyl-L-serine + Hydrogen sulfide <=> L-Cysteine + Acetate (R00897, EC 2.5.1.47). Catalysed by cysteine synthase: APA26_07480, APA26_22700.

[Methionine biosynthesis, aspartate => homoserine => methionine (module M00017, partly present)]
1) L-Aspartate => 4-Phospho-L-aspartate. Reaction R00480 (APA26_11270), as in step 1 of module M00016.
2) 4-Phospho-L-aspartate => L-Aspartate 4-semialdehyde. Reaction R02291 (APA26_00300), as in step 2 of module M00016.
3) L-Aspartate 4-semialdehyde => L-Homoserine. Reaction R01773 (APA26_21340), as in step 3 of module M00018. Alternatively: Reaction R01775 (APA26_21340), as in step 3 of module M00018.
4) L-Homoserine => O-Succinyl-L-homoserine. Succinyl-CoA + L-Homoserine <=> CoA + O-Succinyl-L-homoserine (R01777, EC 2.3.1.46). Catalysed by homoserine O-acetyltransferase/O-succinyltransferase: APA26_06370.
5) O-Succinyl-L-homoserine => L-Cystathionine. Reaction R03260.
6) From the product of step 3: L-Homoserine => O-Phospho-L-homoserine. Reaction R01771 (APA26_19760), as in step 4 of module M00018.
7) O-Phospho-L-homoserine => L-Cystathionine. Reaction R13363.
8) L-Cystathionine => L-Homocysteine. L-Cystathionine + H2O <=> L-Homocysteine + Ammonia + Pyruvate (R01286, EC 4.4.1.13). Catalysed by cysteine-S-conjugate beta-lyase: APA26_11930.
9) L-Homocysteine => L-Methionine. 5-Methyltetrahydrofolate + L-Homocysteine <=> Tetrahydrofolate + L-Methionine (R00946, EC 2.1.1.13). Catalysed by 5-methyltetrahydrofolate--homocysteine methyltransferase: APA26_24490. Alternatively: 5-Methyltetrahydropteroyltri-L-glutamate + L-Homocysteine <=> Tetrahydropteroyltri-L-glutamate + L-Methionine (R04405, EC 2.1.1.14). Catalysed by 5-methyltetrahydropteroyltriglutamate--homocysteine methyltransferase: APA26_42270.

[Phenylalanine biosynthesis, chorismate => phenylpyruvate => phenylalanine (module M00024, partly present)]
1) Chorismate <=> Prephenate (R01715, EC 5.4.99.5). Catalysed by chorismate mutase: APA26_10690.
2) Prephenate => Phenylpyruvate. Prephenate <=> Phenylpyruvate + H2O + CO2 (R01373, EC 4.2.1.51). Catalysed by prephenate dehydratase: APA26_11870.
3) Phenylpyruvate => L-Phenylalanine. L-Phenylalanine + 2-Oxoglutarate <=> Phenylpyruvate + L-Glutamate (R00694, EC 2.6.1.1, 2.6.1.9). Catalysed by aspartate aminotransferase: APA26_19530, APA26_19540, APA26_20750; histidinol-phosphate aminotransferase: APA26_23090.

[Isoleucine biosynthesis, pyruvate => 2-oxobutanoate (module M00535, partly present)]
1) Pyruvate => (R)-2-Methylmalate. Reaction R07399.
2) (R)-2-Methylmalate => 2-Methylmaleate. (R)-2-Methylmalate <=> 2-Methylmaleate + H2O (R03896, EC 4.2.1.35). Catalysed by 3-isopropylmalate/(R)-2-methylmalate dehydratase large subunit: APA26_17130; 3-isopropylmalate/(R)-2-methylmalate dehydratase small subunit: APA26_17120.
3) 2-Methylmaleate => D-erythro-3-Methylmalate. 2-Methylmaleate + H2O <=> D-erythro-3-Methylmalate (R03898, EC 4.2.1.35). Catalysed by 3-isopropylmalate/(R)-2-methylmalate dehydratase large subunit: APA26_17130; 3-isopropylmalate/(R)-2-methylmalate dehydratase small subunit: APA26_17120.
4) D-erythro-3-Methylmalate => 2-Oxobutanoate. 2-Oxobutanoate + CO2 + NADH + H+ <=> D-erythro-3-Methylmalate + NAD+ (R00994, EC 1.1.1.85). Catalysed by 3-isopropylmalate dehydrogenase: APA26_17110.

[Further reactions]
* N-Acetyl-L-citrulline => L-Citrulline. N-Acetyl-L-citrulline + H2O <=> Acetate + L-Citrulline (R09107, EC 3.5.1.16). Catalysed by acetylornithine deacetylase: argE.
* L-Threonine => 2-Oxobutanoate. L-Threonine <=> 2-Oxobutanoate + Ammonia (R00996, EC 4.3.1.19). Catalysed by threonine dehydratase: APA26_09850.
* L-Methionine => S-Adenosyl-L-methionine. Orthophosphate + Diphosphate + S-Adenosyl-L-methionine <=> ATP + L-Methionine + H2O (R00177, EC 2.5.1.6). Catalysed by S-adenosylmethionine synthetase: APA26_02930.
* S-Adenosyl-L-homocysteine => S-Ribosyl-L-homocysteine. S-Adenosyl-L-homocysteine + H2O <=> S-Ribosyl-L-homocysteine + Adenine (R00194, EC 3.2.2.9). Catalysed by adenosylhomocysteine nucleosidase: APA26_01940.
* D-Fructose 1,6-bisphosphate <=> D-Glyceraldehyde 3-phosphate. D-Fructose 1,6-bisphosphate <=> Glycerone phosphate + D-Glyceraldehyde 3-phosphate (R01068, EC 4.1.2.13). Catalysed by fructose-bisphosphate aldolase, class I: APA26_02600.
* Prephenate => 3-(4-Hydroxyphenyl)pyruvate. Prephenate + NAD+ <=> 3-(4-Hydroxyphenyl)pyruvate + CO2 + NADH + H+ (R01728, EC 1.3.1.12). Catalysed by cyclohexadieny/prephenate dehydrogenase: APA26_02020.
* 3-(4-Hydroxyphenyl)pyruvate => L-Tyrosine. L-Tyrosine + 2-Oxoglutarate <=> 3-(4-Hydroxyphenyl)pyruvate + L-Glutamate (R00734, EC 2.6.1.1, 2.6.1.9). Catalysed by aspartate aminotransferase: APA26_19530, APA26_19540, APA26_20750; histidinol-phosphate aminotransferase: APA26_23090.
* L-Arogenate => L-Tyrosine. L-Arogenate + NAD+ <=> L-Tyrosine + CO2 + NADH + H+ (R00732, EC 1.3.1.43). Catalysed by cyclohexadieny/prephenate dehydrogenase: APA26_02020.
* L-Arogenate => L-Phenylalanine. L-Arogenate <=> L-Phenylalanine + H2O + CO2 (R00691, EC 4.2.1.51). Catalysed by prephenate dehydratase: APA26_11870.
* D-Ribose 5-phosphate => 5-Phospho-alpha-D-ribose 1-diphosphate. ATP + D-Ribose 5-phosphate <=> AMP + 5-Phospho-alpha-D-ribose 1-diphosphate (R01049, EC 2.7.6.1). Catalysed by ribose-phosphate pyrophosphokinase: APA26_04120.
* 3-Methyl-2-oxobutanoic acid => alpha-Isopropylmalate. alpha-Isopropylmalate + CoA <=> Acetyl-CoA + 3-Methyl-2-oxobutanoic acid + H2O (R01213, EC 2.3.3.13). Catalysed by 2-isopropylmalate synthase: APA26_00770.
* alpha-Isopropylmalate => (2R,3S)-3-Isopropylmalate. (2R,3S)-3-Isopropylmalate <=> alpha-Isopropylmalate (R10170, EC 4.2.1.33). Catalysed by 3-isopropylmalate/(R)-2-methylmalate dehydratase large subunit: APA26_17130; 3-isopropylmalate/(R)-2-methylmalate dehydratase small subunit: APA26_17120.
* (2R,3S)-3-Isopropylmalate => 4-Methyl-2-oxopentanoate. (2R,3S)-3-Isopropylmalate + NAD+ <=> 4-Methyl-2-oxopentanoate + CO2 + NADH + H+ (R10052, EC 1.1.1.85). Catalysed by 3-isopropylmalate dehydrogenase: APA26_17110.
* L-Aspartate <=> Oxaloacetate. L-Aspartate + 2-Oxoglutarate <=> Oxaloacetate + L-Glutamate (R00355, EC 2.6.1.1). Catalysed by aspartate aminotransferase: APA26_19530, APA26_19540, APA26_20750.
* L-Aspartate => L-Alanine. L-Aspartate <=> L-Alanine + CO2 (R00397, EC 4.1.1.12). Catalysed by aspartate 4-decarboxylase: APA26_04430, APA26_15490.
* L-Aspartate => L-Asparagine. ATP + L-Aspartate + L-Glutamine + H2O <=> AMP + Diphosphate + L-Asparagine + L-Glutamate (R00578, EC 6.3.5.4). Catalysed by asparagine synthase (glutamine-hydrolysing): APA26_17360.
* L-Glutamate => L-Glutamine. ATP + L-Glutamate + Ammonia <=> ADP + Orthophosphate + L-Glutamine (R00253, EC 6.3.1.2). Catalysed by glutamine synthetase: APA26_06310.
* L-Glutamine => L-Glutamate. 2 L-Glutamate + NADP+ <=> L-Glutamine + 2-Oxoglutarate + NADPH + H+ (R00114, EC 1.4.1.13). Catalysed by glutamate synthase (NADPH) large chain: APA26_19810; glutamate synthase (NADPH) small chain: APA26_19820.
* L-Threonine <=> Glycine. L-Threonine <=> Glycine + Acetaldehyde (R00751, EC 4.1.2.48). Catalysed by threonine aldolase: APA26_03700.
* Glycine <=> L-Serine. 5,10-Methylenetetrahydrofolate + Glycine + H2O <=> Tetrahydrofolate + L-Serine (R00945, EC 2.1.2.1). Catalysed by glycine hydroxymethyltransferase: APA26_19360.
* L-Serine => Pyruvate. L-Serine <=> Pyruvate + Ammonia (R00220, EC 4.3.1.19). Catalysed by threonine dehydratase: APA26_09850.
* (S)-1-Pyrroline-5-carboxylate => L-Proline. L-Proline + NAD+ <=> (S)-1-Pyrroline-5-carboxylate + NADH + H+ (R01248, EC 1.5.1.2). Catalysed by pyrroline-5-carboxylate reductase: APA26_26410.
* O-Phospho-L-serine => L-Cysteine. O-Phospho-L-serine + Hydrogen sulfide <=> L-Cysteine + Orthophosphate (R07274, EC 2.5.1.47). Catalysed by cysteine synthase: APA26_07480, APA26_22700.
* L-Histidinol => L-Histidine. L-Histidinol + 2 NAD+ + H2O <=> L-Histidine + 2 NADH + 2 H+ (R01158, EC 1.1.1.23). Catalysed by histidinol dehydrogenase: APA26_19890.
* L-Leucine <=> 4-Methyl-2-oxopentanoate. L-Leucine + 2-Oxoglutarate <=> 4-Methyl-2-oxopentanoate + L-Glutamate (R01090, EC 2.6.1.42). Catalysed by branched-chain amino acid aminotransferase: APA26_19460, APA26_21420.

[Modules complete in this genome]
* Valine/isoleucine biosynthesis, pyruvate => valine / 2-oxobutanoate => isoleucine (M00019)
* Serine biosynthesis, glycerate-3P => serine (M00020)
* Cysteine biosynthesis, serine => cysteine (M00021)
* Shikimate pathway, phosphoenolpyruvate + erythrose-4P => chorismate (M00022)
* Tryptophan biosynthesis, chorismate => tryptophan (M00023)
* Histidine biosynthesis, PRPP => histidine (M00026)
* Ornithine biosynthesis, glutamate => ornithine (M00028)
* Citrate cycle, first carbon oxidation, oxaloacetate => 2-oxoglutarate (M00010)
* Glycolysis, core module involving three-carbon compounds (M00002)
* PRPP biosynthesis, ribose-5P => PRPP (M00005)
* Pentose phosphate pathway, non-oxidative phase, fructose-6P => ribose-5P (M00007)
* Proline biosynthesis, glutamate => proline (M00015)
* Lysine biosynthesis, succinyl-DAP pathway, aspartate => lysine (M00016)
* Threonine biosynthesis, aspartate => homoserine => threonine (M00018)
* Isoleucine biosynthesis, threonine => 2-oxobutanoate => isoleucine (M00570)
* Leucine biosynthesis, 2-oxoisovalerate => 2-oxoisocaproate (M00432)
* Arginine biosynthesis, ornithine => arginine (M00844)
